AGORA 1.03 Abiotrophia defectiva ATCC 49176: Purine catabolism
Organism: Abiotrophia defectiva ATCC 49176
9 reactions and 6 genes.

1. 5aizc decarboxylase (5AIZCDC)
   5-amino-1-(5-phospho-D-ribosyl)imidazole-4-carboxylate + proton → 5-amino-1-(5-phospho-D-ribosyl)imidazole + carbon dioxide  (cytosol)
   Genes: 592010.4.peg.1807

2. adenosine hydrolase (ADNUC), EC 3.2.2.1, 3.2.2.7, 3.2.2.8
   Adenosine + Water → Adenine + D-ribose  (cytosol)
   Genes: 592010.4.peg.1181

3. Purine-Nucleoside Phosphorylase (Deoxyadenosine) (PUNP2), EC 2.4.2.1
   2-deoxyadenosine + hydrogenphosphate ⇌ 2-Deoxy-D-ribose 1-phosphate + Adenine  (cytosol)
   Genes: 592010.4.peg.245 or 592010.4.peg.2571

4. Purine-Nucleoside Phosphorylase (Deoxyguanosine) (PUNP4), EC 2.4.2.1, 2.4.2.4
   Deoxyguanosine + hydrogenphosphate ⇌ 2-Deoxy-D-ribose 1-phosphate + Guanine  (cytosol)
   Genes: 592010.4.peg.245 or 592010.4.peg.2571

5. Purine-Nucleoside Phosphorylase (Deoxyinosine) (PUNP6), EC 2.4.2.1, 2.4.2.4
   Deoxyinosine + hydrogenphosphate ⇌ 2-Deoxy-D-ribose 1-phosphate + Hypoxanthine  (cytosol)
   Genes: 592010.4.peg.245 or 592010.4.peg.2571

6. Purine-Nucleoside Phosphorylase (Inosine) (PUNP5), EC 2.4.2.1, 2.4.2.15
   Inosine + hydrogenphosphate ⇌ Hypoxanthine + alpha-D-Ribose 1-phosphate  (cytosol)
   Genes: 592010.4.peg.245 or 592010.4.peg.2571

7. Purine-Nucleoside Phosphorylase (Guanosine) (PUNP3), EC 2.4.2.1, 2.4.2.15
   Guanosine + hydrogenphosphate ⇌ Guanine + alpha-D-Ribose 1-phosphate  (cytosol)
   Genes: 592010.4.peg.245 or 592010.4.peg.2571

8. 5-Nucleotidase (IMP) (NTD11), EC 3.1.3.5, 3.1.3.99
   Water + IMP → Inosine + hydrogenphosphate  (cytosol)
   Genes: 592010.4.peg.2838

9. Xanthine phosphoribosyltransferase, reversible (XPPTr)
   Diphosphate + Xanthosine 5-phosphate ⇌ 5-Phospho-alpha-D-ribose 1-diphosphate + Xanthine  (cytosol)
   Genes: 592010.4.peg.1171

Genes: 592010.4.peg.1807, 592010.4.peg.1181, 592010.4.peg.2838, 592010.4.peg.245, 592010.4.peg.2571, 592010.4.peg.1171